Pantothenate and CoA biosynthesis in Roseobacter litoralis Och 149
Subsystem of KBase model GCF_000154785.2, a genome-scale metabolic model of Roseobacter litoralis Och 149. It holds 11 reactions and 11 genes.
The model file names no subsystems; reactions are grouped by the subsystem or pathway that their identifiers have in BiGG, VMH, KEGG or MetaCyc, so a group may be only a fragment of its pathway.

reaction | equation | compartment | EC | gene rule | PMID
CoA:apo-[acyl-carrier-protein] pantetheinephosphotransferase | CoA + apo-ACP <=> Adenosine 3-5-bisphosphate + ACP | cytosol | 2.7.8.-, 2.7.8.7 | RLO149_RS16630 | -
ATP:pantothenate 4'-phosphotransferase | ATP + PAN <=> ADP + H+ + 4-phosphopantothenate | cytosol | 2.7.1.33 | RLO149_RS12065 | -
(R)-4'-Phosphopantothenate:L-cysteine ligase | CTP + L-Cysteine + 4-phosphopantothenate => PPi + CMP + 2 H+ + (R)-4'-Phosphopantothenoyl-L-cysteine | cytosol | 6.3.2.5 | RLO149_RS17405 | -
N-[(R)-4'-Phosphopantothenoyl]-L-cysteine carboxy-lyase | H+ + (R)-4'-Phosphopantothenoyl-L-cysteine => CO2 + Phosphopantetheine | cytosol | 4.1.1.36 | RLO149_RS17405 | -
ATP:pantetheine-4'-phosphate adenylyltransferase | ATP + Phosphopantetheine <=> PPi + Dephospho-CoA | cytosol | 2.7.7.3 | RLO149_RS06970 | -
ATP:dephospho-CoA 3'-phosphotransferase | ATP + Dephospho-CoA => ADP + CoA + H+ | cytosol | 2.7.1.24 | RLO149_RS20195 | -
(R)-4'-Phosphopantothenate:L-cysteine ligase | ATP + L-Cysteine + 4-phosphopantothenate => PPi + AMP + 2 H+ + (R)-4'-Phosphopantothenoyl-L-cysteine | cytosol | 6.3.2.5, 6.3.2.51 | RLO149_RS17405 | -
(R)-Pantoate:NADP+ 2-oxidoreductase | NADP + Pantoate <=> NADPH + H+ + 2-Dehydropantoate | cytosol | 1.1.1.169 | RLO149_RS05055 or RLO149_RS06435 | -
5,10-Methylenetetrahydrofolate:3-methyl-2-oxobutanoate hydroxymethyltransferase | H2O + 3-Methyl-2-oxobutanoate + 5-10-Methylenetetrahydrofolate <=> Tetrahydrofolate + 2-Dehydropantoate | cytosol | 2.1.2.11 | RLO149_RS21795 | -
2,3-Dihydroxy-3-methylbutanoate:NADP+ oxidoreductase (isomerizing) | NADPH + H+ + ALCTT <=> NADP + 2,3-Dihydroxy-isovalerate | cytosol | 1.1.1.86 | RLO149_RS05055 | -
2,3-Dihydroxy-3-methylbutanoate hydro-lyase | 2,3-Dihydroxy-isovalerate => H2O + 3-Methyl-2-oxobutanoate | cytosol | 4.2.1.9 | RLO149_RS20650 and RLO149_RS03685 and RLO149_RS18700 | -

Genes: RLO149_RS17405, RLO149_RS20650, RLO149_RS03685, RLO149_RS18700, RLO149_RS20195, RLO149_RS06970, RLO149_RS16630, RLO149_RS12065, RLO149_RS05055, RLO149_RS06435, RLO149_RS21795